Organism: Brachyspira pilosicoli B2904
Category: Metabolite Pathway / Metabolic
Propagated by homology from SMP0290490

Summary
The benzoate degradation pathway involves the conversion of benzoate into intermediates that can enter central metabolic pathways such as the TCA cycle. This process is mediated by the catBCIJFD operon, which encodes enzymes responsible for the ortho-cleavage pathway of catechol, a key intermediate in benzoate catabolism. The catBCIJFD operon is made up of 6 genes (catB, catC, catI, catJ, catF and catD). It is regulated by two genes outside of the operon - CatM and an adjacent gene, benM, which encode LysR-type transcriptional regulators that can act both as activators and repressors of the catBCIJFD operon. cis,cis-muconate (CCM), produced from catechol ring cleavage, interacts with the LysR-type transcriptional regulator, to activate expression catBCIJFD operon. catB encodes Muconate cycloisomerase 1, an enzyme that converts cis,cis-muconate (a product of catechol cleavage) into muconolactone, catC encodes Muconolactone Delta-isomerase, which converts muconolactone into beta-ketoadipate enol-lactone, catD encodes β-ketoadipate enol-lactone hydrolase II also referred to as 3-oxoadipate enol-lactonase 2, which catalyzes the formation of beta-ketoadipate from beta-ketoadipate enol-lactone, catI and catJ encode 3-oxoadipate CoA-transferase subunit A and 3-oxoadipate CoA-transferase subunit B, which catalyze conversion of beta-ketoadipate to beta-ketoadipyl-CoA and lastly, catF encodes Beta-ketoadipyl-CoA thiolase, which converts beta-ketoadipyl-CoA into Succinyl-CoA and Acetyl-CoA which can then enter the TCA cycle.

Pathway: Benzoate degradation (catBCIJFD Operon activation) (SMP0536854)